A KEGG organism pathway
Organism: Nostoc sp. PCC 7524 (Prokaryotes > Bacteria > Cyanobacteriota > Nostoc) (part 1 of 3)
Genes are placed on KEGG's reference pathway by orthology. The organism may not use every step.

[Reaction sequence 1 (genes listed for only part of it)]
1) Geranylgeranyl diphosphate <=> Prephytoene diphosphate. 2 Geranylgeranyl diphosphate <=> Diphosphate + Prephytoene diphosphate (R02065, EC 2.5.1.32). Catalysed by 15-cis-phytoene synthase: Nos7524_4714.
2) Prephytoene diphosphate <=> 15-cis-Phytoene. Prephytoene diphosphate <=> Diphosphate + 15-cis-Phytoene (R04218, EC 2.5.1.32). Catalysed by 15-cis-phytoene synthase: Nos7524_4714.
3) 15-cis-Phytoene <=> 15,9'-dicis-Phytofluene. 15-cis-Phytoene + Plastoquinone <=> 15,9'-dicis-Phytofluene + Plastoquinol (R09653, EC 1.3.5.5). Catalysed by 15-cis-phytoene desaturase: Nos7524_4713.
4) 15,9'-dicis-Phytofluene <=> 9,15,9'-tricis-zeta-Carotene. 15,9'-dicis-Phytofluene + Plastoquinone <=> 9,15,9'-tricis-zeta-Carotene + Plastoquinol (R09654, EC 1.3.5.5). Catalysed by 15-cis-phytoene desaturase: Nos7524_4713.
5) 9,15,9'-tricis-zeta-Carotene <=> 9,9'-dicis-zeta-Carotene (R09655, EC 5.2.1.12). Catalysed by zeta-carotene isomerase: Nos7524_0813.
6) 9,9'-dicis-zeta-Carotene <=> 7,9,9'-tricis-Neurosporene. 9,9'-dicis-zeta-Carotene + Quinone <=> 7,9,9'-tricis-Neurosporene + Hydroquinone (R09656, EC 1.3.5.6). Catalysed by zeta-carotene desaturase: Nos7524_4587.
7) 7,9,9'-tricis-Neurosporene <=> 7,9,7',9'-tetracis-Lycopene. 7,9,9'-tricis-Neurosporene + Quinone <=> 7,9,7',9'-tetracis-Lycopene + Hydroquinone (R09658, EC 1.3.5.6). Catalysed by zeta-carotene desaturase: Nos7524_4587.
8) 7,9,7',9'-tetracis-Lycopene <=> Lycopene (R07512, EC 5.2.1.13). Catalysed by prolycopene isomerase: Nos7524_5176.
9) From the product of step 2: 15-cis-Phytoene <=> all-trans-Phytofluene. Reaction R09692. No gene is listed for this step.
10) all-trans-Phytofluene <=> all-trans-zeta-Carotene. all-trans-Phytofluene + Acceptor <=> all-trans-zeta-Carotene + Reduced acceptor (R04787, EC 1.3.5.5). Catalysed by 15-cis-phytoene desaturase: Nos7524_4713.
11) all-trans-zeta-Carotene <=> all-trans-Neurosporene. all-trans-zeta-Carotene + Reduced acceptor + Oxygen <=> all-trans-Neurosporene + 2 H2O + Acceptor (R04798, EC 1.3.5.6). Catalysed by zeta-carotene desaturase: Nos7524_4587.
12) all-trans-Neurosporene <=> Lycopene. all-trans-Neurosporene + Reduced acceptor + Oxygen <=> Lycopene + Acceptor + 2 H2O (R04800, EC 1.3.5.6). Catalysed by zeta-carotene desaturase: Nos7524_4587.

[Reaction sequence 2]
1) L-Glutamate <=> L-Glutamyl-tRNA(Glu). tRNA(Glu) + L-Glutamate + ATP <=> L-Glutamyl-tRNA(Glu) + Diphosphate + AMP (R05578, EC 6.1.1.17). Catalysed by glutamyl-tRNA synthetase: Nos7524_1475.
2) L-Glutamyl-tRNA(Glu) <=> (S)-4-Amino-5-oxopentanoate. L-Glutamyl-tRNA(Glu) + NADPH + H+ <=> (S)-4-Amino-5-oxopentanoate + tRNA(Glu) + NADP+ (R04109, EC 1.2.1.70). Catalysed by glutamyl-tRNA reductase: Nos7524_4265.
3) (S)-4-Amino-5-oxopentanoate <=> 5-Aminolevulinate. 5-Aminolevulinate <=> (S)-4-Amino-5-oxopentanoate (R02272, EC 5.4.3.8). Catalysed by glutamate-1-semialdehyde 2,1-aminomutase: Nos7524_2612.
4) 5-Aminolevulinate <=> Porphobilinogen. 2 5-Aminolevulinate <=> Porphobilinogen + 2 H2O (R00036, EC 4.2.1.24). Catalysed by porphobilinogen synthase: Nos7524_1414, Nos7524_1857.
5) Porphobilinogen <=> Hydroxymethylbilane. 4 Porphobilinogen + H2O <=> Hydroxymethylbilane + 4 Ammonia (R00084, EC 2.5.1.61). Catalysed by hydroxymethylbilane synthase: Nos7524_4628.
6) Hydroxymethylbilane <=> Uroporphyrinogen III. Hydroxymethylbilane <=> Uroporphyrinogen III + H2O (R03165, EC 4.2.1.75). Catalysed by uroporphyrinogen-III synthase: Nos7524_0088; uroporphyrinogen III methyltransferase / synthase: Nos7524_4367.
7) Uroporphyrinogen III <=> Coproporphyrinogen III. Uroporphyrinogen III <=> Coproporphyrinogen III + 4 CO2 (R03197, EC 4.1.1.37). Catalysed by uroporphyrinogen decarboxylase: Nos7524_3935.
8) Coproporphyrinogen III <=> Protoporphyrinogen IX. Coproporphyrinogen III + Oxygen <=> Protoporphyrinogen IX + 2 CO2 + 2 H2O (R03220, EC 1.3.3.3). Catalysed by coproporphyrinogen III oxidase: Nos7524_0187, Nos7524_3950. Alternatively: Coproporphyrinogen III + 2 S-Adenosyl-L-methionine <=> Protoporphyrinogen IX + 2 CO2 + 2 L-Methionine + 2 5'-Deoxyadenosine (R06895, EC 1.3.98.3). Catalysed by oxygen-independent coproporphyrinogen III oxidase: Nos7524_3428, Nos7524_3952, Nos7524_5267.
9) Protoporphyrinogen IX => Protoporphyrin. Protoporphyrinogen IX + 3 Acceptor <=> Protoporphyrin + 3 Reduced acceptor (R12605, EC 1.3.99.-). Catalysed by protoporphyrinogen IX oxidase: Nos7524_5507.
10) Protoporphyrin <=> Heme. Protoporphyrin + Fe2+ <=> Heme + 2 H+ (R00310, EC 4.98.1.1). Catalysed by protoporphyrin/coproporphyrin ferrochelatase: Nos7524_2377, Nos7524_4442.

[Reaction sequence 3 (genes listed for only part of it)]
1) Chorismate <=> Isochorismate (R01717, EC 5.4.4.2). Catalysed by menaquinone-specific isochorismate synthase: Nos7524_0671.
2) Isochorismate <=> 2-Succinyl-5-enolpyruvyl-6-hydroxy-3-cyclohexene-1-carboxylate. Isochorismate + 2-Oxoglutarate <=> 2-Succinyl-5-enolpyruvyl-6-hydroxy-3-cyclohexene-1-carboxylate + CO2 (R08165, EC 2.2.1.9). Catalysed by 2-succinyl-5-enolpyruvyl-6-hydroxy-3-cyclohexene-1-carboxylate synthase: Nos7524_1637.
3) 2-Succinyl-5-enolpyruvyl-6-hydroxy-3-cyclohexene-1-carboxylate <=> (1R,6R)-6-Hydroxy-2-succinylcyclohexa-2,4-diene-1-carboxylate. 2-Succinyl-5-enolpyruvyl-6-hydroxy-3-cyclohexene-1-carboxylate <=> (1R,6R)-6-Hydroxy-2-succinylcyclohexa-2,4-diene-1-carboxylate + Pyruvate (R08166, EC 4.2.99.20). Catalysed by 2-succinyl-6-hydroxy-2,4-cyclohexadiene-1-carboxylate synthase: Nos7524_2259.
4) (1R,6R)-6-Hydroxy-2-succinylcyclohexa-2,4-diene-1-carboxylate <=> 2-Succinylbenzoate. 2-Succinylbenzoate + H2O <=> (1R,6R)-6-Hydroxy-2-succinylcyclohexa-2,4-diene-1-carboxylate (R04031, EC 4.2.1.113). Catalysed by o-succinylbenzoate synthase: Nos7524_0669.
5) 2-Succinylbenzoate <=> 2-Succinylbenzoyl-CoA. ATP + 2-Succinylbenzoate + CoA <=> AMP + Diphosphate + 2-Succinylbenzoyl-CoA (R04030, EC 6.2.1.26). Catalysed by o-succinylbenzoate---CoA ligase: Nos7524_0668.
6) 2-Succinylbenzoyl-CoA <=> 1,4-Dihydroxy-2-naphthoyl-CoA. 2-Succinylbenzoyl-CoA <=> 1,4-Dihydroxy-2-naphthoyl-CoA + H2O (R07263, EC 4.1.3.36). Catalysed by naphthoate synthase: Nos7524_3232.
7) 1,4-Dihydroxy-2-naphthoyl-CoA <=> 1,4-Dihydroxy-2-naphthoate. 1,4-Dihydroxy-2-naphthoyl-CoA + H2O <=> 1,4-Dihydroxy-2-naphthoate + CoA (R07262, EC 3.1.2.28). Catalysed by 1,4-dihydroxy-2-naphthoyl-CoA hydrolase: Nos7524_4562.
8) 1,4-Dihydroxy-2-naphthoate => 2-Carboxy-1,4-naphthoquinone. Reaction R12254. No gene is listed for this step.
9) 2-Carboxy-1,4-naphthoquinone + Phytyl diphosphate <=> 2-Phytyl-1,4-naphthoquinone. Phytyl diphosphate + 2-Carboxy-1,4-naphthoquinone <=> 2-Phytyl-1,4-naphthoquinone + Diphosphate + CO2 (R12255, EC 2.5.1.130). Catalysed by 2-carboxy-1,4-naphthoquinone phytyltransferase: Nos7524_0670.
10) 2-Phytyl-1,4-naphthoquinone <=> Demethylphylloquinol. 2-Phytyl-1,4-naphthoquinone + NADPH + H+ <=> Demethylphylloquinol + NADP+ (R11061, EC 1.6.5.12). Catalysed by demethylphylloquinone reductase: Nos7524_0617.
11) Demethylphylloquinol <=> Phylloquinol. Demethylphylloquinol + S-Adenosyl-L-methionine <=> Phylloquinol + S-Adenosyl-L-homocysteine (R04994, EC 2.1.1.329). Catalysed by demethylphylloquinol methyltransferase: Nos7524_3345.

[Reaction sequence 4]
1) D-Glyceraldehyde 3-phosphate + Pyruvate <=> 1-Deoxy-D-xylulose 5-phosphate. Pyruvate + D-Glyceraldehyde 3-phosphate <=> 1-Deoxy-D-xylulose 5-phosphate + CO2 (R05636, EC 2.2.1.7). Catalysed by 1-deoxy-D-xylulose-5-phosphate synthase: Nos7524_4522.
2) 1-Deoxy-D-xylulose 5-phosphate <=> 2-C-Methyl-D-erythritol 4-phosphate. 2-C-Methyl-D-erythritol 4-phosphate + NADP+ <=> 1-Deoxy-D-xylulose 5-phosphate + NADPH + H+ (R05688, EC 1.1.1.267). Catalysed by 1-deoxy-D-xylulose-5-phosphate reductoisomerase: Nos7524_4215.
3) 2-C-Methyl-D-erythritol 4-phosphate <=> 4-(Cytidine 5'-diphospho)-2-C-methyl-D-erythritol. 2-C-Methyl-D-erythritol 4-phosphate + CTP <=> 4-(Cytidine 5'-diphospho)-2-C-methyl-D-erythritol + Diphosphate (R05633, EC 2.7.7.60). Catalysed by 2-C-methyl-D-erythritol 4-phosphate cytidylyltransferase: Nos7524_3850.
4) 4-(Cytidine 5'-diphospho)-2-C-methyl-D-erythritol <=> 2-Phospho-4-(cytidine 5'-diphospho)-2-C-methyl-D-erythritol. 4-(Cytidine 5'-diphospho)-2-C-methyl-D-erythritol + ATP <=> 2-Phospho-4-(cytidine 5'-diphospho)-2-C-methyl-D-erythritol + ADP (R05634, EC 2.7.1.148). Catalysed by 4-diphosphocytidyl-2-C-methyl-D-erythritol kinase: Nos7524_1443.
5) 2-Phospho-4-(cytidine 5'-diphospho)-2-C-methyl-D-erythritol <=> 2-C-Methyl-D-erythritol 2,4-cyclodiphosphate. 2-Phospho-4-(cytidine 5'-diphospho)-2-C-methyl-D-erythritol <=> 2-C-Methyl-D-erythritol 2,4-cyclodiphosphate + CMP (R05637, EC 4.6.1.12). Catalysed by 2-C-methyl-D-erythritol 2,4-cyclodiphosphate synthase: Nos7524_4855.
6) 2-C-Methyl-D-erythritol 2,4-cyclodiphosphate <=> 1-Hydroxy-2-methyl-2-butenyl 4-diphosphate. 2-C-Methyl-D-erythritol 2,4-cyclodiphosphate + 2 Reduced ferredoxin <=> 1-Hydroxy-2-methyl-2-butenyl 4-diphosphate + H2O + 2 Oxidized ferredoxin (R08689, EC 1.17.7.1). Catalysed by (E)-4-hydroxy-3-methylbut-2-enyl-diphosphate synthase: Nos7524_2201. Alternatively: 1-Hydroxy-2-methyl-2-butenyl 4-diphosphate + H2O + Oxidized flavodoxin <=> 2-C-Methyl-D-erythritol 2,4-cyclodiphosphate + Reduced flavodoxin (R10859, EC 1.17.7.3). Catalysed by (E)-4-hydroxy-3-methylbut-2-enyl-diphosphate synthase: Nos7524_2201.
7) 1-Hydroxy-2-methyl-2-butenyl 4-diphosphate <=> Isopentenyl diphosphate. 1-Hydroxy-2-methyl-2-butenyl 4-diphosphate + 2 Reduced ferredoxin + 2 H+ <=> Isopentenyl diphosphate + 2 Oxidized ferredoxin + H2O (R05884, EC 1.17.7.4). Catalysed by 4-hydroxy-3-methylbut-2-en-1-yl diphosphate reductase: Nos7524_1103.
8) Isopentenyl diphosphate <=> Dimethylallyl diphosphate (R01123, EC 5.3.3.2). Catalysed by isopentenyl-diphosphate Delta-isomerase: Nos7524_2386.

[Reaction sequence 5]
1) L-Aspartate <=> 4-Phospho-L-aspartate. ATP + L-Aspartate <=> ADP + 4-Phospho-L-aspartate (R00480, EC 2.7.2.4). Catalysed by aspartate kinase: Nos7524_2986.
2) 4-Phospho-L-aspartate <=> L-Aspartate 4-semialdehyde. L-Aspartate 4-semialdehyde + Orthophosphate + NADP+ <=> 4-Phospho-L-aspartate + NADPH + H+ (R02291, EC 1.2.1.11). Catalysed by aspartate-semialdehyde dehydrogenase: Nos7524_3031.
3) L-Aspartate 4-semialdehyde <=> (2S,4S)-4-Hydroxy-2,3,4,5-tetrahydrodipicolinate. L-Aspartate 4-semialdehyde + Pyruvate <=> (2S,4S)-4-Hydroxy-2,3,4,5-tetrahydrodipicolinate + H2O (R10147, EC 4.3.3.7). Catalysed by 4-hydroxy-tetrahydrodipicolinate synthase: Nos7524_3032.
4) (2S,4S)-4-Hydroxy-2,3,4,5-tetrahydrodipicolinate <=> 2,3,4,5-Tetrahydrodipicolinate. 2,3,4,5-Tetrahydrodipicolinate + NAD+ + H2O <=> (2S,4S)-4-Hydroxy-2,3,4,5-tetrahydrodipicolinate + NADH + H+ (R04198, EC 1.17.1.8). Catalysed by 4-hydroxy-tetrahydrodipicolinate reductase: Nos7524_1793. Alternatively: 2,3,4,5-Tetrahydrodipicolinate + NADP+ + H2O <=> (2S,4S)-4-Hydroxy-2,3,4,5-tetrahydrodipicolinate + NADPH + H+ (R04199, EC 1.17.1.8). Catalysed by 4-hydroxy-tetrahydrodipicolinate reductase: Nos7524_1793.
5) 2,3,4,5-Tetrahydrodipicolinate <=> LL-2,6-Diaminoheptanedioate. LL-2,6-Diaminoheptanedioate + 2-Oxoglutarate <=> 2,3,4,5-Tetrahydrodipicolinate + L-Glutamate + H2O (R07613, EC 2.6.1.83). Catalysed by LL-diaminopimelate aminotransferase: Nos7524_1614, Nos7524_3268, Nos7524_4239.
6) LL-2,6-Diaminoheptanedioate <=> meso-2,6-Diaminoheptanedioate (R02735, EC 5.1.1.7). Catalysed by diaminopimelate epimerase: Nos7524_0237, Nos7524_1585.
7) meso-2,6-Diaminoheptanedioate <=> L-Lysine. meso-2,6-Diaminoheptanedioate <=> L-Lysine + CO2 (R00451, EC 4.1.1.20). Catalysed by diaminopimelate decarboxylase: Nos7524_0106.

[Reaction sequence 6]
1) Chorismate <=> Anthranilate. Chorismate + Ammonia <=> Anthranilate + Pyruvate + H2O (R00985, EC 4.1.3.27). Catalysed by anthranilate synthase component I: Nos7524_0054; anthranilate synthase component II: Nos7524_1082; anthranilate synthase: Nos7524_1440. Alternatively: Chorismate + L-Glutamine <=> Anthranilate + Pyruvate + L-Glutamate (R00986, EC 4.1.3.27). Catalysed by anthranilate synthase component I: Nos7524_0054; anthranilate synthase component II: Nos7524_1082; anthranilate synthase: Nos7524_1440.
2) Anthranilate <=> N-(5-Phospho-D-ribosyl)anthranilate. N-(5-Phospho-D-ribosyl)anthranilate + Diphosphate <=> Anthranilate + 5-Phospho-alpha-D-ribose 1-diphosphate (R01073, EC 2.4.2.18). Catalysed by anthranilate phosphoribosyltransferase: Nos7524_0914, Nos7524_3117.
3) N-(5-Phospho-D-ribosyl)anthranilate <=> 1-(2-Carboxyphenylamino)-1-deoxy-D-ribulose 5-phosphate (R03509, EC 5.3.1.24). Catalysed by phosphoribosylanthranilate isomerase: Nos7524_4309.
4) 1-(2-Carboxyphenylamino)-1-deoxy-D-ribulose 5-phosphate <=> Indoleglycerol phosphate. 1-(2-Carboxyphenylamino)-1-deoxy-D-ribulose 5-phosphate <=> Indoleglycerol phosphate + CO2 + H2O (R03508, EC 4.1.1.48). Catalysed by indole-3-glycerol phosphate synthase: Nos7524_1438, Nos7524_3530.
5) Indoleglycerol phosphate <=> L-Tryptophan. L-Serine + Indoleglycerol phosphate <=> L-Tryptophan + D-Glyceraldehyde 3-phosphate + H2O (R02722, EC 4.2.1.20). Catalysed by tryptophan synthase alpha chain: Nos7524_1516; tryptophan synthase beta chain: Nos7524_3547.

[Reaction sequence 7]
1) L-Aspartate <=> 4-Phospho-L-aspartate. Reaction R00480 (Nos7524_2986), as in step 1 of reaction sequence 5.
2) 4-Phospho-L-aspartate <=> L-Aspartate 4-semialdehyde. Reaction R02291 (Nos7524_3031), as in step 2 of reaction sequence 5.
3) L-Aspartate 4-semialdehyde <=> L-Homoserine. L-Homoserine + NAD+ <=> L-Aspartate 4-semialdehyde + NADH + H+ (R01773, EC 1.1.1.3). Catalysed by homoserine dehydrogenase: Nos7524_1009. Alternatively: L-Homoserine + NADP+ <=> L-Aspartate 4-semialdehyde + NADPH + H+ (R01775, EC 1.1.1.3). Catalysed by homoserine dehydrogenase: Nos7524_1009.
4) L-Homoserine <=> O-Phospho-L-homoserine. ATP + L-Homoserine <=> ADP + O-Phospho-L-homoserine (R01771, EC 2.7.1.39). Catalysed by homoserine kinase: Nos7524_0068.
5) O-Phospho-L-homoserine <=> L-Threonine. O-Phospho-L-homoserine + H2O <=> L-Threonine + Orthophosphate (R01466, EC 4.2.3.1). Catalysed by threonine synthase: Nos7524_2716, Nos7524_3388.

[Reaction sequence 8]
1) Ammonia <=> L-Glutamine. ATP + L-Glutamate + Ammonia <=> ADP + Orthophosphate + L-Glutamine (R00253, EC 6.3.1.2). Catalysed by glutamine synthetase: Nos7524_4137.
2) L-Glutamine <=> Carbamoyl phosphate. 2 ATP + L-Glutamine + HCO3- + H2O <=> 2 ADP + Orthophosphate + L-Glutamate + Carbamoyl phosphate (R00575, EC 6.3.5.5). Catalysed by carbamoyl-phosphate synthase large subunit: Nos7524_4869; carbamoyl-phosphate synthase small subunit: Nos7524_3115.
3) Carbamoyl phosphate <=> L-Citrulline. Carbamoyl phosphate + L-Ornithine <=> Orthophosphate + L-Citrulline (R01398, EC 2.1.3.3). Catalysed by ornithine carbamoyltransferase: Nos7524_2597.
4) L-Citrulline <=> N-(L-Arginino)succinate. ATP + L-Citrulline + L-Aspartate <=> AMP + Diphosphate + N-(L-Arginino)succinate (R01954, EC 6.3.4.5). Catalysed by argininosuccinate synthase: Nos7524_0207.
5) N-(L-Arginino)succinate <=> L-Arginine. N-(L-Arginino)succinate <=> Fumarate + L-Arginine (R01086, EC 4.3.2.1). Catalysed by argininosuccinate lyase: Nos7524_4859.
6) L-Arginine <=> CO2 + Ammonia. L-Arginine + 2 H2O <=> L-Ornithine + CO2 + 2 Ammonia (R13308, EC 3.5.3.27). Catalysed by arginine dihydrolase / ornithine cyclodeaminase: Nos7524_2965.

[Reaction sequence 9]
1) 3-Methyl-2-oxobutanoic acid + Acetyl-CoA <=> alpha-Isopropylmalate. alpha-Isopropylmalate + CoA <=> Acetyl-CoA + 3-Methyl-2-oxobutanoic acid + H2O (R01213, EC 2.3.3.13). Catalysed by 2-isopropylmalate synthase: Nos7524_1588, Nos7524_3829, Nos7524_4386.
2) alpha-Isopropylmalate <=> (2R,3S)-3-Isopropylmalate. alpha-Isopropylmalate <=> 2-Isopropylmaleate + H2O (R03968, EC 4.2.1.33). Catalysed by 3-isopropylmalate/(R)-2-methylmalate dehydratase large subunit: Nos7524_2001; 3-isopropylmalate/(R)-2-methylmalate dehydratase small subunit: Nos7524_2000. Then: (2R,3S)-3-Isopropylmalate <=> 2-Isopropylmaleate + H2O (R04001, EC 4.2.1.33). Catalysed by 3-isopropylmalate/(R)-2-methylmalate dehydratase large subunit: Nos7524_2001; 3-isopropylmalate/(R)-2-methylmalate dehydratase small subunit: Nos7524_2000.
3) (2R,3S)-3-Isopropylmalate => 4-Methyl-2-oxopentanoate. (2R,3S)-3-Isopropylmalate + NAD+ <=> (2S)-2-Isopropyl-3-oxosuccinate + NADH + H+ (R04426, EC 1.1.1.85). Catalysed by 3-isopropylmalate dehydrogenase: Nos7524_0643. Then: 4-Methyl-2-oxopentanoate + CO2 <=> (2S)-2-Isopropyl-3-oxosuccinate (R01652). Non-enzymatic.

[Reaction sequence 10]
1) D-Glucose 1-phosphate <=> dTDP-glucose. dTTP + D-Glucose 1-phosphate <=> Diphosphate + dTDP-glucose (R02328, EC 2.7.7.24). Catalysed by glucose-1-phosphate thymidylyltransferase: Nos7524_2524.
2) dTDP-glucose <=> dTDP-4-oxo-6-deoxy-D-glucose. dTDP-glucose <=> dTDP-4-oxo-6-deoxy-D-glucose + H2O (R06513, EC 4.2.1.46). Catalysed by dTDP-glucose 4,6-dehydratase: Nos7524_4893.
3) dTDP-4-oxo-6-deoxy-D-glucose <=> dTDP-4-dehydro-beta-L-rhamnose (R06514, EC 5.1.3.13). Catalysed by dTDP-4-dehydrorhamnose 3,5-epimerase: Nos7524_0430, Nos7524_2522.
4) dTDP-4-dehydro-beta-L-rhamnose <=> dTDP-L-rhamnose. dTDP-L-rhamnose + NADP+ <=> dTDP-4-dehydro-beta-L-rhamnose + NADPH + H+ (R02777, EC 1.1.1.133). Catalysed by dTDP-4-dehydrorhamnose reductase: Nos7524_0951, Nos7524_2523.

[Reaction sequence 11]
1) Lycopene <=> gamma-Carotene (R05341, EC 5.5.1.19). Catalysed by lycopene cyclase CruA: Nos7524_4384; lycopene cyclase CruP: Nos7524_2134.
2) gamma-Carotene <=> beta-Carotene (R03824, EC 5.5.1.19). Catalysed by lycopene cyclase CruA: Nos7524_4384; lycopene cyclase CruP: Nos7524_2134.
3) beta-Carotene <=> beta-Cryptoxanthin. beta-Carotene + 2 Reduced ferredoxin + H+ + Oxygen <=> beta-Cryptoxanthin + 2 Oxidized ferredoxin + H2O (R07558, EC 1.14.13.-). Catalysed by beta-carotene hydroxylase: Nos7524_2526.
4) beta-Cryptoxanthin <=> Zeaxanthin. beta-Cryptoxanthin + 2 Reduced ferredoxin + H+ + Oxygen <=> Zeaxanthin + 2 Oxidized ferredoxin + H2O (R07559, EC 1.14.13.-). Catalysed by beta-carotene hydroxylase: Nos7524_2526.

[Reaction sequence 12]
1) Dimethylallyl diphosphate + Isopentenyl diphosphate <=> Geranyl diphosphate. Dimethylallyl diphosphate + Isopentenyl diphosphate <=> Diphosphate + Geranyl diphosphate (R01658, EC 2.5.1.1). Catalysed by geranylgeranyl diphosphate synthase, type II: Nos7524_3745.
2) Geranyl diphosphate + Isopentenyl diphosphate <=> trans,trans-Farnesyl diphosphate. Geranyl diphosphate + Isopentenyl diphosphate <=> Diphosphate + trans,trans-Farnesyl diphosphate (R02003, EC 2.5.1.10). Catalysed by geranylgeranyl diphosphate synthase, type II: Nos7524_3745.
3) trans,trans-Farnesyl diphosphate + Isopentenyl diphosphate <=> Geranylgeranyl diphosphate. trans,trans-Farnesyl diphosphate + Isopentenyl diphosphate <=> Diphosphate + Geranylgeranyl diphosphate (R02061, EC 2.5.1.29). Catalysed by geranylgeranyl diphosphate synthase, type II: Nos7524_3745.

[Reaction sequence 13]
1) L-Serine <=> O-Acetyl-L-serine. L-Serine + Acetyl-CoA <=> O-Acetyl-L-serine + CoA (R00586, EC 2.3.1.30). Catalysed by serine O-acetyltransferase: Nos7524_1312, Nos7524_5254.
2) O-Acetyl-L-serine + Hydrogen sulfide <=> L-Cysteine. O-Acetyl-L-serine + Hydrogen sulfide <=> L-Cysteine + Acetate (R00897, EC 2.5.1.47). Catalysed by cysteine synthase: Nos7524_0034, Nos7524_0457, Nos7524_4661.

[Reaction sequence 14 (genes listed for only part of it)]
1) Phytyl diphosphate + Homogentisate <=> 2-Methyl-6-phytylquinol. Phytyl diphosphate + Homogentisate <=> 2-Methyl-6-phytylquinol + Diphosphate + CO2 (R07500, EC 2.5.1.115). Catalysed by homogentisate phytyltransferase / homogentisate geranylgeranyltransferase: Nos7524_4365.
2) 2-Methyl-6-phytylquinol <=> 2,3-Dimethyl-5-phytylquinol. Reaction R07501. No gene is listed for this step.
3) 2,3-Dimethyl-5-phytylquinol <=> gamma-Tocopherol (R07502, EC 5.5.1.24). Catalysed by tocopherol cyclase: Nos7524_3438.
4) gamma-Tocopherol <=> alpha-Tocopherol. S-Adenosyl-L-methionine + gamma-Tocopherol <=> S-Adenosyl-L-homocysteine + alpha-Tocopherol (R07236, EC 2.1.1.95). Catalysed by tocopherol O-methyltransferase: Nos7524_4363.
5) From the product of step 1: 2-Methyl-6-phytylquinol <=> delta-Tocopherol (R07503, EC 5.5.1.24). Catalysed by tocopherol cyclase: Nos7524_3438.
6) delta-Tocopherol <=> beta-Tocopherol. delta-Tocopherol + S-Adenosyl-L-methionine <=> beta-Tocopherol + S-Adenosyl-L-homocysteine (R07504, EC 2.1.1.95). Catalysed by tocopherol O-methyltransferase: Nos7524_4363.
7) From the substrate of step 1: Geranylgeranyl diphosphate + Homogentisate <=> 6-Geranylgeranyl-2-methylbenzene-1,4-diol. Geranylgeranyl diphosphate + Homogentisate <=> Diphosphate + 6-Geranylgeranyl-2-methylbenzene-1,4-diol + CO2 (R10708, EC 2.5.1.116). Catalysed by homogentisate phytyltransferase / homogentisate geranylgeranyltransferase: Nos7524_4365.
8) 6-Geranylgeranyl-2-methylbenzene-1,4-diol <=> 6-Geranylgeranyl-2,3-dimethylbenzene-1,4-diol. Reaction R10710. No gene is listed for this step.
9) 6-Geranylgeranyl-2,3-dimethylbenzene-1,4-diol <=> gamma-Tocotrienol. gamma-Tocotrienol <=> 6-Geranylgeranyl-2,3-dimethylbenzene-1,4-diol (R10624, EC 5.5.1.24). Catalysed by tocopherol cyclase: Nos7524_3438.
10) gamma-Tocotrienol <=> alpha-Tocotrienol. S-Adenosyl-L-methionine + gamma-Tocotrienol <=> S-Adenosyl-L-homocysteine + alpha-Tocotrienol (R10491, EC 2.1.1.95). Catalysed by tocopherol O-methyltransferase: Nos7524_4363.
11) From the product of step 7: 6-Geranylgeranyl-2-methylbenzene-1,4-diol <=> delta-Tocotrienol. delta-Tocotrienol <=> 6-Geranylgeranyl-2-methylbenzene-1,4-diol (R10623, EC 5.5.1.24). Catalysed by tocopherol cyclase: Nos7524_3438.
12) delta-Tocotrienol <=> beta-Tocotrienol. S-Adenosyl-L-methionine + delta-Tocotrienol <=> S-Adenosyl-L-homocysteine + beta-Tocotrienol (R10492, EC 2.1.1.95). Catalysed by tocopherol O-methyltransferase: Nos7524_4363.

[Reaction sequence 15 (genes listed for only part of it)]
1) 5-Phospho-alpha-D-ribose 1-diphosphate <=> 1-(5-Phospho-D-ribosyl)-ATP. 1-(5-Phospho-D-ribosyl)-ATP + Diphosphate <=> ATP + 5-Phospho-alpha-D-ribose 1-diphosphate (R01071, EC 2.4.2.17). Catalysed by ATP phosphoribosyltransferase: Nos7524_3036; ATP phosphoribosyltransferase regulatory subunit: Nos7524_0349.
2) 1-(5-Phospho-D-ribosyl)-ATP <=> Phosphoribosyl-AMP. 1-(5-Phospho-D-ribosyl)-ATP + H2O <=> Phosphoribosyl-AMP + Diphosphate (R04035, EC 3.6.1.31). Catalysed by phosphoribosyl-AMP cyclohydrolase / phosphoribosyl-ATP pyrophosphohydrolase: Nos7524_2614.
3) Phosphoribosyl-AMP <=> 5-(5-Phospho-D-ribosylaminoformimino)-1-(5-phosphoribosyl)-imidazole-4-carboxamide. Phosphoribosyl-AMP + H2O <=> 5-(5-Phospho-D-ribosylaminoformimino)-1-(5-phosphoribosyl)-imidazole-4-carboxamide (R04037, EC 3.5.4.19). Catalysed by phosphoribosyl-AMP cyclohydrolase: Nos7524_1260; phosphoribosyl-AMP cyclohydrolase / phosphoribosyl-ATP pyrophosphohydrolase: Nos7524_2614.
4) 5-(5-Phospho-D-ribosylaminoformimino)-1-(5-phosphoribosyl)-imidazole-4-carboxamide <=> N-(5'-Phospho-D-1'-ribulosylformimino)-5-amino-1-(5''-phospho-D-ribosyl)-4-imidazolecarboxamide (R04640, EC 5.3.1.16). Catalysed by phosphoribosylformimino-5-aminoimidazole carboxamide ribotide isomerase: Nos7524_2053.
5) N-(5'-Phospho-D-1'-ribulosylformimino)-5-amino-1-(5''-phospho-D-ribosyl)-4-imidazolecarboxamide <=> D-erythro-1-(Imidazol-4-yl)glycerol 3-phosphate. N-(5'-Phospho-D-1'-ribulosylformimino)-5-amino-1-(5''-phospho-D-ribosyl)-4-imidazolecarboxamide + L-Glutamine <=> D-erythro-1-(Imidazol-4-yl)glycerol 3-phosphate + 1-(5'-Phosphoribosyl)-5-amino-4-imidazolecarboxamide + L-Glutamate (R04558, EC 4.3.2.10). Catalysed by imidazole glycerol-phosphate synthase subunit HisF: Nos7524_0076; imidazole glycerol-phosphate synthase subunit HisH: Nos7524_1301.
6) D-erythro-1-(Imidazol-4-yl)glycerol 3-phosphate <=> 3-(Imidazol-4-yl)-2-oxopropyl phosphate. D-erythro-1-(Imidazol-4-yl)glycerol 3-phosphate <=> 3-(Imidazol-4-yl)-2-oxopropyl phosphate + H2O (R03457, EC 4.2.1.19). Catalysed by imidazoleglycerol-phosphate dehydratase: Nos7524_5137.
7) 3-(Imidazol-4-yl)-2-oxopropyl phosphate <=> L-Histidinol phosphate. L-Histidinol phosphate + 2-Oxoglutarate <=> 3-(Imidazol-4-yl)-2-oxopropyl phosphate + L-Glutamate (R03243, EC 2.6.1.9). Catalysed by histidinol-phosphate aminotransferase: Nos7524_2289, Nos7524_5477.
8) L-Histidinol phosphate <=> L-Histidinol. Reaction R03013. No gene is listed for this step.
9) L-Histidinol <=> L-Histidinal. L-Histidinol + NAD+ <=> L-Histidinal + NADH + H+ (R03012, EC 1.1.1.23). Catalysed by histidinol dehydrogenase: Nos7524_2652, Nos7524_2831.
10) L-Histidinal <=> L-Histidine. L-Histidinal + H2O + NAD+ <=> L-Histidine + NADH + H+ (R01163, EC 1.1.1.23). Catalysed by histidinol dehydrogenase: Nos7524_2652, Nos7524_2831.

[Reaction sequence 16 (genes listed for only part of it)]
1) Pyruvate <=> (S)-2-Acetolactate. (S)-2-Acetolactate + CO2 <=> 2 Pyruvate (R00226, EC 2.2.1.6). Catalysed by acetolactate synthase I/II/III large subunit: Nos7524_3135, Nos7524_4439; acetolactate synthase I/III small subunit: Nos7524_2749.
2) (S)-2-Acetolactate <=> 3-Hydroxy-3-methyl-2-oxobutanoic acid (R05071, EC 1.1.1.86). Catalysed by ketol-acid reductoisomerase: Nos7524_2042.
3) 3-Hydroxy-3-methyl-2-oxobutanoic acid <=> (R)-2,3-Dihydroxy-3-methylbutanoate. (R)-2,3-Dihydroxy-3-methylbutanoate + NADP+ <=> 3-Hydroxy-3-methyl-2-oxobutanoic acid + NADPH + H+ (R04440, EC 1.1.1.86). Catalysed by ketol-acid reductoisomerase: Nos7524_2042.
Alternative to steps 2-3: (S)-2-Acetolactate => (R)-2,3-Dihydroxy-3-methylbutanoate. (R)-2,3-Dihydroxy-3-methylbutanoate + NADP+ <=> (S)-2-Acetolactate + NADPH + H+ (R04439, EC 1.1.1.86). Catalysed by ketol-acid reductoisomerase: Nos7524_2042.
4) (R)-2,3-Dihydroxy-3-methylbutanoate <=> 3-Methyl-2-oxobutanoic acid. (R)-2,3-Dihydroxy-3-methylbutanoate <=> 3-Methyl-2-oxobutanoic acid + H2O (R04441, EC 4.2.1.9). Catalysed by dihydroxy-acid dehydratase: Nos7524_4991.
5) 3-Methyl-2-oxobutanoic acid <=> L-Valine. Reaction R01214. No gene is listed for this step.
6) New starting compound: 2-Oxobutanoate <=> (S)-2-Aceto-2-hydroxybutanoate. Pyruvate + 2-Oxobutanoate <=> (S)-2-Aceto-2-hydroxybutanoate + CO2 (R08648, EC 2.2.1.6). Catalysed by acetolactate synthase I/II/III large subunit: Nos7524_3135, Nos7524_4439; acetolactate synthase I/III small subunit: Nos7524_2749.
7) (S)-2-Aceto-2-hydroxybutanoate <=> (R)-3-Hydroxy-3-methyl-2-oxopentanoate (R05069, EC 1.1.1.86). Catalysed by ketol-acid reductoisomerase: Nos7524_2042.

The pathway described above: Biosynthesis of secondary metabolites - Nostoc sp. PCC 7524
KEGG pathway nop01110
Class: Pathway map
